Squalene and cholesterol synthesis in Staphylococcus epidermidis FRI909
Subsystem of AGORA2 Staphylococcus epidermidis FRI909, a genome-scale metabolic model of Staphylococcus epidermidis FRI909, version 2.01. It holds 7 reactions and 16 genes.

- Farnesyl diphosphate ⇌ alpha-Farnesene + Diphosphate in the cytosol. (2E,6E)-farnesyl-diphosphate diphosphate-lyase(alpha-farnesene-forming), encoded by WP_002446472.1 or GSEF_RS07270.
- 2 H+ + Hydroxymethylglutaryl-CoA + 2 NADH → CoA + (R)-mevalonate + 2 NAD+ in the cytosol. Hydroxymethylglutaryl CoA reductase (ir) (EC 1.1.1.88), encoded by GSEF_RS03455.
- ATP + (R)-mevalonate → (R)-5-phosphonatomevalonate(3-) + ADP + H+ in the cytosol. Mevalonate Kinase (ATP) Cytosol, encoded by (WP_002458371.1 or GSEF_RS02660) or (WP_002457913.1 or GSEF_RS05475).
- (R)-5-phosphonatomevalonate(3-) + ATP → (R)-5-Diphosphomevalonate + ADP in the cytosol. Phosphomevalonate Kinase, Cytosol, encoded by GSEF_RS02670 or EQW00_RS10825 [WP_001832075.1].
- (R)-5-Diphosphomevalonate + ATP → ADP + CO2 + Isopentenyl diphosphate + phosphate in the cytosol. Diphosphomevalonate Decarboxylase, Cytosol, encoded by (GSEF_RS02665 or WP_002458370.1) or WP_002457873.1.
- Isopentenyl diphosphate ⇌ Dimethylallyl diphosphate in the cytosol. Isopentenyl-Diphosphate D-Isomerase (EC 5.3.3.2), encoded by GSEF_RS04290 or GSEF_RS10155.
- CoA + H+ + Hydroxymethylglutaryl-CoA ⇌ Acetoacetyl-CoA + Acetyl-CoA + H2O in the cytosol. Hydroxymethylglutaryl CoA synthase (EC 2.3.3.10), encoded by WP_002458229.1 or GSEF_RS03450.